Path2Models BMID000000142830: D-Glutamine and D-glutamate metabolism
Organism: Rickettsia prowazekii str. Breinl
5 reactions and 5 genes.
The model assigns no subsystems; reactions are grouped by the KEGG pathway of their KEGG reaction, so a group may be only a fragment of its pathway. Arrows are two-way because the pipeline did not curate directions.

reaction | equation | compartment | EC | gene rule | PMID
MNXR5205_i: UDP-N-acetylmuramoyl-L-alanine:D-glutamate ligase(ADP-forming) | H(+) + ADP + phosphate + UDP-N-acetylmuramoyl-L-alanyl-D-glutamate(4-) <=> UDP-N-acetylmuramoyl-L-alaninate(3-) + ATP + D-glutamate | intracellular | 6.3.2.9 | H375_1990 | -
MNXR55986_i: UDP-N-acetylmuramate:L-alanine ligase (ADP-forming) | H(+) + UDP-N-acetylmuramoyl-L-alaninate(3-) + ADP + phosphate <=> ATP + L-alanine zwitterion + UDP-N-acetyl-alpha-D-muramate | intracellular | 6.3.2.8 | H375_3700 | -
MNXR32746_i: L-Glutamine amidohydrolase | H2O + L-glutamine zwitterion <=> NH4(+) + L-glutamate | intracellular | 1.4.1.13, 1.4.7.1, 3.5.1.2, 3.5.1.38, 4.3.3.6, 6.3.5.4, 6.3.5.5 | H375_1160 | -
MNXR32818_i: L-glutamate:NAD+ oxidoreductase (deaminating) | H2O + NAD(+) + L-glutamate <=> H(+) + NADH(2-) + NH4(+) + 2-oxoglutarate | intracellular | 1.4.1.2, 1.4.1.3, 1.4.1.4 | H375_7650 or H375_5400 | -
MNXR33333_i: L-Glutamate:NADP+ oxidoreductase (deaminating) | H2O + NADP(+) + L-glutamate <=> H(+) + NH4(+) + 2-oxoglutarate + NADPH | intracellular | 1.4.1.13, 1.4.1.2, 1.4.1.3, 1.4.1.4 | H375_5400 or H375_7650 | -